SRR9205966.asm1 (Gibbons-Lab/2021_microbiome_course_data): Heavy Metal Tolerance
Organism: an organism or community that the file does not name
4 reactions and 2 genes.
The model file names no subsystems; reactions are grouped by the subsystem or pathway that their identifiers have in BiGG, VMH, KEGG or MetaCyc, so a group may be only a fragment of its pathway.

- Cadmium [cytosol] + H+ [periplasm] => Cadmium [extracellular space] + H+ [cytosol]. Cadmium  Cd2  transport out via proton antiport  cytosolexternal, encoded by k141_73_54.
- Cadmium [periplasm] + H+ [periplasm] => Cadmium [extracellular space] + H+ [cytosol]. Cadmium  Cd2  transport out via proton antiport  periplasmexternal, encoded by k141_73_54.
- H+ [periplasm] + Zinc [cytosol] => H+ [cytosol] + Zinc [extracellular space]. Zinc  Zn2  transport out via proton antiport  cytosolexternal, encoded by k141_16_4 or k141_73_54.
- H+ [periplasm] + Zinc [periplasm] => H+ [cytosol] + Zinc [extracellular space]. Zinc  Zn2  transport out via proton antiport  periplasmexternal, encoded by k141_16_4 or k141_73_54.

Genes: k141_73_54, k141_16_4